aurachin RE biosynthesis in an organism or community that the file does not name
Subsystem of metaCycRxns (SysBioChalmers/RAVEN), a genome-scale metabolic model of an organism or community that the file does not name. It holds 5 reactions.

1. Anthranilate:CoA ligase (AMP-forming), EC 6.2.1.32
   Anthranilate + ATP + CoA => Anthranilyl-CoA + AMP + PPi

2. RXN-15021
   Anthranilyl-CoA + 2 Malonyl-CoA + 2 H+ => 3 CO2 + 3 CoA + 2-methyl-4-hydroxyquinoline
   Evidence: PMID 23677853

3. RXN-15022
   2-methyl-4-hydroxyquinoline + Farnesyldiphosphate => Aurachin D + PPi
   Evidence: PMID 23677853

4. RXN-15023
   Aurachin D + NADPH + O2 + H+ => 9'-hydroxy-aurachin D + NADP + H2O
   Evidence: PMID 23677853

5. RXN-15024
   9'-hydroxy-aurachin D + NADPH + O2 + H+ => aurachin RE + NADP + H2O
   Evidence: PMID 23677853